One subsystem of CreolePotato (oquinterol/GEMs-Phureja-Creole), a genome-scale metabolic model of an organism or community that the file does not name: 6 reactions and 19 genes.
The model file names no subsystems; reactions are grouped by the subsystem or pathway that their identifiers have in BiGG, VMH, KEGG or MetaCyc, so a group may be only a fragment of its pathway.

1. Feruloyl-CoA:tyramine N-(hydroxycinnamoyl)transferase, EC 2.3.1.110
   Feruloyl-CoA + Tyramine <-> CoA + H+ + N-Feruloyltyramine  (cytosol)
   Genes: g119995.t1 or g120004.t1 or g120873.t1 or g120882.t1 or g136834.t1 or g136839.t1 or g136934.t1 or g136935.t1 or g136937.t1 or g136939.t1 or g136942.t1 or g136943.t1 or g136944.t1 or g136945.t1 or g136947.t1 or g173043.t1 or g173905.t1

2. acyl-coa thiolase (c18:1(c9)), EC 3.1.2.-, 3.1.2.2
   H2O + cis-octadec-9-enoyl-coa <-> CoA + H+ + Oleate  (compartment x0)
   Genes: g22421.t1 or g22425.t1

3. RXN-1103
   NADPH + O2 + H+ + 4-Coumarate <-> H2O + NADP + Caffeate  (cytosol)

4. RXN-1103
   NADPH + O2 + H+ + 4-Coumarate <-> H2O + NADP + Caffeate  (r0)

5. RXN-2121, EC 1.1.1.-
   NADP + (9Z)-18-hydroxyoctadec-9-enoate <-> NADPH + H+ + 18-Oxooleate  (cytosol)

6. RXN-2122, EC 1.2.1.-
   H2O + NADP + 18-Oxooleate <-> NADPH + 2 H+ + 1,18-9Z-octadecenedioic acid  (cytosol)

Subsystem: suberin monomers biosynthesis